EMBL GEMs Brevibacterium casei S18: Amino acids and related molecules
Organism: Brevibacterium casei S18
8 reactions and 5 genes.
The model file names no subsystems; reactions are grouped by the subsystem or pathway that their identifiers have in BiGG, VMH, KEGG or MetaCyc, so a group may be only a fragment of its pathway.

- N2-Acetyl-L-ornithine + H2O → Acetate + L Ornithine in the cytosol. Acetylornithine deacetylase (EC 3.5.1.14, 3.5.1.16), encoded by WP_009375853.1.
- 2-Oxoglutarate + L Ornithine → L-Glutamate + L-Glutamate 5-semialdehyde in the cytosol. Ornithine transaminase (EC 2.6.1.13), no gene assigned.
- H2O + 4-Imidazolone-5-propanoate → N-Formimidoyl-L-glutamate in the cytosol. Imidazolonepropionase (EC 3.5.2, 3.5.2.7), encoded by WP_009377540.1.
- H+ + H2O + 1-(5-Phosphoribosyl)-AMP → 1-(5-Phosphoribosyl)-5-[(5-phosphoribosylamino)methylideneamino]imidazole-4-carboxamide in the cytosol. Phosphoribosyl AMP cyclohydrolase (EC 3.5.4.19), encoded by hisI.
- O-Succinyl-L-homoserine + Methanethiol → H+ + L-Methionine + Succinate in the cytosol. O succinylhomoserine lyase  methanethiol (EC 4.2.99.9), no gene assigned.
- Hydrogen peroxide + L-Methionine → H2O + L Methionine S oxide in the cytosol. L methionine S oxide reductase  H2O2, encoded by WP_009380907.1.
- Reduced thioredoxin + L Methionine S oxide → H2O + L-Methionine + Oxidized thioredoxin in the cytosol. L methionine S oxide reductase  trdrd (EC 1.8.4.13, 1.8.4.14), encoded by WP_009380907.1.
- L-Cysteine + H2O → H+ + Hydrogen sulfide + Ammonium + Pyruvate in the cytosol. Tryptophanase  L cysteine (EC 4.4.1.1, 4.4.1.28, 4.4.1.8), encoded by WP_009375633.1.

Genes: WP_009375853.1, WP_009377540.1, WP_009380907.1, hisI, WP_009375633.1